Streptomycin biosynthesis in Lacticaseibacillus rhamnosus
Subsystem of Lactobacillus rhamnosus strain 769_LRHA (Tjmoutinho/Lactobacillus), a genome-scale metabolic model of Lacticaseibacillus rhamnosus. It holds 5 reactions and 5 genes.
The model file names no subsystems; reactions are grouped by the subsystem or pathway that their identifiers have in BiGG, VMH, KEGG or MetaCyc, so a group may be only a fragment of its pathway.

- dTDP-4-oxo-6-deoxy-D-glucose ⇌ dTDP-4-oxo-L-rhamnose in the cytosol. dTDP-4-dehydro-6-deoxy-D-glucose 3,5-epimerase (EC 5.1.3.13), encoded by 47715__SBML_DOToSBML_DOT__peg_._1232.
- H2O + Inositol 3-phosphate → Phosphate + L-Inositol in the cytosol. 1D-myo-Inositol 3-phosphate phosphohydrolase (EC 3.1.3.25), encoded by 47715__SBML_DOToSBML_DOT__peg_._937.
- NAD + L-Inositol ⇌ NADH + H+ + 2-Inosose in the cytosol. myo-Inositol:NAD+ 2-oxidoreductase (EC 1.1.1.18), encoded by 47715__SBML_DOToSBML_DOT__peg_._1403.
- ATP + Streptomycin ⇌ ADP + Streptomycin 6-phosphate in the cytosol. ATP:streptomycin 6-phosphotransferase (EC 2.7.1.72), encoded by 47715__SBML_DOToSBML_DOT__peg_._966.
- ATP + D-Glucose ⇌ ADP + H+ + D-glucose-6-phosphate in the cytosol. ATP:D-glucose 6-phosphotransferase (EC 2.7.1.1, 2.7.1.2), encoded by 47715__SBML_DOToSBML_DOT__peg_._1703.

Genes: 47715__SBML_DOToSBML_DOT__peg_._1232, 47715__SBML_DOToSBML_DOT__peg_._1403, 47715__SBML_DOToSBML_DOT__peg_._937, 47715__SBML_DOToSBML_DOT__peg_._966, 47715__SBML_DOToSBML_DOT__peg_._1703